Reactions with no subsystem in Corynebacterium durum F0235
Subsystem of AGORA 1.03 Corynebacterium durum F0235, a genome-scale metabolic model of Corynebacterium durum F0235. It holds 11 reactions and 19 genes.

- ADP [cytosol] + 4 H+ [extracellular space] + phosphate [cytosol] → ATP [cytosol] + H2O [cytosol] + 3 H+ [cytosol]. ATP synthase (four protons for one ATP), encoded by 1035195.3.peg.197 and 1035195.3.peg.198 and 1035195.3.peg.199 and 1035195.3.peg.200 and 1035195.3.peg.201 and 1035195.3.peg.202 and 1035195.3.peg.203 and 1035195.3.peg.204.
- 2 H+ [cytosol] + 0.5 O2 [cytosol] + Ubiquinol-8 [cytosol] → H2O [cytosol] + 2 H+ [extracellular space] + Ubiquinone-8 [cytosol]. cytochrome oxidase bd (ubiquinol-8: 2 protons), encoded by 1035195.3.peg.1535 and 1035195.3.peg.1536 and 1035195.3.peg.1537.
- Reduced ferredoxin + NADP+ ⇌ Oxidized ferredoxin + H+ + NADPH in the cytosol. ferredoxin oxidoreductase, encoded by g.29106.CDS.2521 or g.29106.CDS.1979 or g.29106.CDS.2379.
- Hydrogen [cytosol] + 2 H+ [cytosol] + Ubiquinone-8 [cytosol] → 2 H+ [extracellular space] + Ubiquinol-8 [cytosol]. hydrogenase (ubiquinone-8: 2 protons), encoded by (g.29106.CDS.2285 and g.29106.CDS.2032) or unknown genes and g.29106.CDS.2371 and unknown genes.
- 2-Demethylmenaquinone 8 + Hydrogen → 2-Demethylmenaquinol 8 in the cytosol. Hydrogenase (Demethylmenaquinone-8: 2 protons) (EC 1.18.99.1), encoded by g.29106.CDS.2285 and g.29106.CDS.2032.
- H+ + NADH + Ubiquinone-8 → NAD+ + Ubiquinol-8 in the cytosol. NADH dehydrogenase (ubiquinone-8 ), encoded by g.29106.CDS.1639 or g.29106.CDS.1681.
- 2-Demethylmenaquinone 8 + H+ + NADH → 2-Demethylmenaquinol 8 + NAD+ in the cytosol. NADH dehydrogenase (demethylmenaquinone-8 & 0 protons), encoded by g.29106.CDS.1639 or g.29106.CDS.1681.
- 2 H+ [cytosol] + Menaquinol 8 [cytosol] + 0.5 O2 [cytosol] → H2O [cytosol] + 2 H+ [extracellular space] + Menaquinone 8 [cytosol]. cytochrome oxidase bd (menaquinol-8: 2 protons), encoded by 1035195.3.peg.1535 and 1035195.3.peg.1536 and 1035195.3.peg.1537.
- Hydrogen [cytosol] + 2 H+ [cytosol] + Menaquinone 8 [cytosol] → 2 H+ [extracellular space] + Menaquinol 8 [cytosol]. Hydrogenase (menaquinone8: 2 protons), encoded by g.29106.CDS.2032 and g.29106.CDS.2285.
- H+ + Menaquinone 8 + NADH → Menaquinol 8 + NAD+ in the cytosol. NADH dehydrogenase (menaquinone-8 & 0 protons), encoded by g.29106.CDS.1681 or g.29106.CDS.1639.
- 0.0030965 10-Formyltetrahydrofolate + 0.0030965 2-Demethylmenaquinone 8 + 0.0030965 5-Methyltetrahydrofolate + 0.0030965 acyl carrier protein + 0.025011 Peptidoglycan polymer (n subunits) + 0.0030965 Adenosylcobalamin + 0.42793 L-alanine + 0.0030965 S-Adenosyl-L-methionine + 0.2467 L-argininium(1+) + 0.20083 L-asparagine + 0.20083 L-aspartate(1-) + 40.1102 ATP + 0.0030965 calcium(2+) + 0.0030965 Chloride + 0.010648 cardiolipin (tetraoctadecanoyl, n-C18:0) + 0.010648 cardiolipin (14-methyl-hexadecanoyl, anteiso-C17) + 0.010648 cardiolipin (15-methyl-hexadecanoyl, iso-C17) + 0.0030965 CoA + 0.0030965 Co2+ + 0.025011 core oligosaccharide lipid A + 0.084104 CTP + 0.0030965 Cu2+ + 0.076146 L-cysteine + 0.013828 dATP + 0.018212 dCTP + 0.018212 dGTP + DNA replication + 0.013828 dTTP + 0.0030965 FAD + 0.0030965 Fe2+ + 0.0030965 Fe3+ + 0.21909 L-glutamine + 0.21909 L-glutamate(1-) + 0.50987 Glycine + 0.0030965 Reduced glutathione + 0.13541 GTP + 35.5403 H2O + 0.079264 L-histidine + 0.2418 L-isoleucine + 0.0030965 potassium + 0.37539 L-leucine + 0.28544 L-lysinium(1+) + 0.1278 L-methionine + 0.0030965 magnesium + 0.0030965 Mn2+ + 0.0030965 Menaquinone 8 + 0.0030965 NAD+ + 0.0030965 NADP+ + 0.010648 phosphatidylethanolamine (dioctadecanoyl, n-C18:0) + 0.010648 Phosphatidylethanolamine (14-methyl-hexadecanoyl, anteiso-C17) + 0.010648 Phosphatidylethanolamine (15-methyl-hexadecanoyl, iso-C17) + 0.010648 Phosphatidylglycerol (dioctadecanoyl, n-C18:0) + 0.010648 Phosphatidylglycerol (14-methyl-hexadecanoyl, anteiso-C17) + 0.010648 Phosphatidylglycerol (15-methyl-hexadecanoyl, iso-C17) + 0.15452 L-phenylalanine + 0.0030965 Protoheme + 0.18435 L-proline + Protein biosynthesis + 0.0030965 Putrescine + 0.0030965 Pyridoxal 5-phosphate + 0.0030965 Ubiquinone-8 + 0.0030965 Riboflavin + RNA transcription + 0.17946 L-serine + 0.0030965 Siroheme + 0.0030965 sulfate + 0.0030965 Spermidine + 0.0030965 5,6,7,8-Tetrahydrofolate + 0.0030965 Thiamine diphosphate + 0.21107 L-threonine + 0.047202 L-tryptophan + 0.12068 L-tyrosine + 0.025011 Undecaprenyl diphosphate + 0.090832 UTP + 0.35223 L-valine + 0.0030965 Zinc → 0.025011 Peptidoglycan polymer (n-1 subunits) + 40 ADP + 0.0030965 apoprotein + Produced biomass + 0.0030965 Cobinamide + 0.0030965 5,6-Dimethylbenzimidazole + 40 H+ + 39.9969 phosphate + 0.4846 Diphosphate in the cytosol. biomass410, no gene assigned.

Genes: 1035195.3.peg.197, 1035195.3.peg.198, 1035195.3.peg.199, 1035195.3.peg.200, 1035195.3.peg.201, 1035195.3.peg.202, 1035195.3.peg.203, 1035195.3.peg.204, 1035195.3.peg.1535, 1035195.3.peg.1536, 1035195.3.peg.1537, g.29106.CDS.2521, g.29106.CDS.1979, g.29106.CDS.2379, g.29106.CDS.2285, g.29106.CDS.2032, g.29106.CDS.2371, g.29106.CDS.1681, g.29106.CDS.1639